One subsystem of GCA_009680455.1 (dienerlab/2026_strain_course), a genome-scale metabolic model of an organism or community that the file does not name: 59 reactions and 3 genes.

- H2O + NADP + 2,5-Dioxopentanoate <-> 2 H+ + NADPH + 2-Oxoglutarate in the cytosol. 2,5-dioxopentanoate:NADP+ 5-oxidoreductase (EC 1.2.1.3), encoded by WKRD01000002_1_371 or WKRD01000014_1_20. KEGG R00264; MetaNetX MNXR106443.
- H2O + NAD + Acetaldehyde -> 2 H+ + NADH + Acetate in the cytosol. Acetaldehyde:NAD+ oxidoreductase (EC 1.2.1.3), encoded by WKRD01000002_1_371 or WKRD01000014_1_20. KEGG R00710; MetaNetX MNXR95749.
- 2 H+ + NADH + beta-Alanine <-> H2O + NAD + 3-Aminopropanal in the cytosol. 3-aminopropanal:NAD+ oxidoreductase (EC 1.2.1.3), encoded by WKRD01000002_1_371 or WKRD01000014_1_20. KEGG R00904; MetaNetX MNXR95748.
- ATP + CoA + Butyrate -> PPi + H+ + AMP + Butyryl-CoA in the cytosol. Butanoate:CoA ligase (AMP-forming) (EC 6.2.1.2, 6.2.1.3), encoded by WKRD01000008_1_60. KEGG R01176; MetaNetX MNXR106852.
- ATP + CoA + Palmitate -> PPi + H+ + AMP + Palmitoyl-CoA in the cytosol. Palmitate:CoA ligase (AMP-forming) (EC 6.2.1.2, 6.2.1.3), encoded by WKRD01000008_1_60. KEGG R01280; MetaNetX MNXR99153.
- H2O + NAD + D-Glyceraldehyde -> 2 H+ + NADH + Glycerate in the cytosol. D-Glyceraldehyde:NAD+ oxidoreductase (EC 1.2.1.3), encoded by WKRD01000002_1_371 or WKRD01000014_1_20. KEGG R01752; MetaNetX MNXR100310.
- H2O + NADP + 4-Aminobutanal -> 2 H+ + NADPH + GABA in the cytosol. 4-Aminobutyraldehyde:NAD+ oxidoreductase (EC 1.2.1.3), encoded by WKRD01000002_1_371 or WKRD01000014_1_20. KEGG R01986; MetaNetX MNXR94991.
- H2O + NAD + 4-Aminobutanal -> 2 H+ + NADH + GABA in the cytosol. 4-aminobutanal:NAD+ 1-oxidoreductase (EC 1.2.1.3), encoded by WKRD01000002_1_371 or WKRD01000014_1_20. KEGG R02549; MetaNetX MNXR95191.
- H2O + NAD + Indoleacetaldehyde <-> 2 H+ + NADH + Indoleacetate in the cytosol. Indole-3-acetaldehyde:NAD+ oxidoreductase (EC 1.2.1.3), encoded by WKRD01000002_1_371 or WKRD01000014_1_20. KEGG R02678; MetaNetX MNXR95744.
- H2O + NAD + 2-Propyn-1-al <-> 2 H+ + NADH + Propynoate in the cytosol. 2-Propyn-1-al:NAD+ oxidoreductase (EC 1.2.1.3), encoded by WKRD01000002_1_371 or WKRD01000014_1_20. KEGG R02940; MetaNetX MNXR107839.
- 2 H2O + NAD + Glucurone -> 3 H+ + NADH + D-Glucarate in the cytosol. D-Glucuronolactone:NAD+ oxidoreductase (EC 1.2.1.3), encoded by WKRD01000002_1_371 or WKRD01000014_1_20. KEGG R02957; MetaNetX MNXR95753.
- H2O + NAD + 4-Trimethylammoniobutanal <-> 2 H+ + NADH + gamma-butyrobetaine in the cytosol. 4-Trimethylammoniobutanal:NAD+ 1-oxidoreductase (EC 1.2.1.3), encoded by WKRD01000002_1_371 or WKRD01000014_1_20. KEGG R03283; MetaNetX MNXR108074.
- H2O + NAD + Protocatechuatealdehyde <-> 2 H+ + NADH + Homoprotocatechuate in the cytosol. 3,4-Dihydroxyphenylacetaldehyde:NAD+ oxidoreductase (EC 1.2.1.3), encoded by WKRD01000002_1_371 or WKRD01000014_1_20. KEGG R03300; MetaNetX MNXR94831.
- H2O + NAD + 3-Oxo-2-methylpropanoate <-> 2 H+ + NADH + Methylmalonate in the cytosol. (S)-Methylmalonate semialdehyde:NAD+ oxidoreductase (EC 1.2.1.3), encoded by WKRD01000002_1_371 or WKRD01000014_1_20.
- H2O + NAD + Imidazole acetaldehyde <-> 2 H+ + NADH + 4-Imidazoleacetate in the cytosol. Imidazole acetaldehyde:NAD+ oxidoreductase (EC 1.2.1.3), encoded by WKRD01000002_1_371 or WKRD01000014_1_20. KEGG R04065; MetaNetX MNXR95745.
- H2O + NAD + 3alpha,7alpha-Dihydroxy-5beta-cholestan-26-al <-> 2 H+ + NADH + 3alpha,7alpha-Dihydroxy-5beta-cholestanate in the cytosol. 3alpha,7alpha-Dihydroxy-5beta-cholestan-26-al:NAD+ oxidoreductase (EC 1.2.1.3), encoded by WKRD01000002_1_371 or WKRD01000014_1_20. KEGG R04506; MetaNetX MNXR108934.
- H2O + NAD + 3,4-Dihydroxymandelaldehyde <-> 2 H+ + NADH + Dihydroxymandelic acid in the cytosol. 3,4-Dihydroxymandelaldehyde:NAD+ oxidoreductase (EC 1.2.1.3), encoded by WKRD01000002_1_371 or WKRD01000014_1_20. KEGG R04882; MetaNetX MNXR109188.
- H2O + NAD + 3-Methoxy-4-hydroxyphenylglycolaldehyde <-> 2 H+ + NADH + Vanillylmandelic acid in the cytosol. 3-Methoxy-4-hydroxyphenylglycolaldehyde:NAD+ oxidoreductase (EC 1.2.1.3), encoded by WKRD01000002_1_371 or WKRD01000014_1_20. KEGG R04891; MetaNetX MNXR109196.
- H2O + NAD + 5-Hydroxyindoleacetaldehyde <-> 2 H+ + NADH + 5-Hydroxyindoleacetate in the cytosol. 5-Hydroxyindoleacetaldehyde:NAD+ oxidoreductase (EC 1.2.1.3), encoded by WKRD01000002_1_371 or WKRD01000014_1_20. KEGG R04903; MetaNetX MNXR109205.
- H2O + NAD + N4-Acetylaminobutanal <-> 2 H+ + NADH + 4-Acetamidobutanoate in the cytosol. N4-Acetylaminobutanal:NAD+ oxidoreductase (EC 1.2.1.3), encoded by WKRD01000002_1_371 or WKRD01000014_1_20. KEGG R05050; MetaNetX MNXR101805.
- H2O + NAD + 2-Chloroethanal <-> 2 H+ + NADH + Chloroacetic acid in the cytosol. Chloroacetaldehyde:NAD+ oxidoreductase (EC 1.2.1.3), encoded by WKRD01000002_1_371. KEGG R05286; MetaNetX MNXR109457.
- H2O + NAD + Perillaldehyde <-> 2 H+ + NADH + Perillic acid in the cytosol. Aldehyde:NAD+ oxidoreductase (EC 1.2.1.3), encoded by WKRD01000002_1_371 or WKRD01000014_1_20. KEGG R06366; MetaNetX MNXR110183.
- ATP + CoA + fa1 -> PPi + AMP + fa1coa in the cytosol. FACOAL140(ISO) (EC 6.2.1.2, 6.2.1.3), encoded by WKRD01000008_1_60.
- ATP + CoA + fa4 -> PPi + AMP + fa4coa in the cytosol. FACOAL150(anteiso) (EC 6.2.1.2, 6.2.1.3), encoded by WKRD01000008_1_60.
- ATP + CoA + fa3 -> PPi + AMP + fa3coa in the cytosol. FACOAL150(ISO) (EC 6.2.1.2, 6.2.1.3), encoded by WKRD01000008_1_60.
- ATP + CoA + fa6 -> PPi + AMP + fa6coa in the cytosol. FACOAL160(ISO) (EC 6.2.1.2, 6.2.1.3), encoded by WKRD01000008_1_60.
- ATP + CoA + fa12 -> PPi + AMP + fa12coa in the cytosol. FACOAL170(anteiso) (EC 6.2.1.2, 6.2.1.3), encoded by WKRD01000008_1_60.
- ATP + CoA + fa11 -> PPi + AMP + fa11coa in the cytosol. FACOAL170(ISO) (EC 6.2.1.2, 6.2.1.3), encoded by WKRD01000008_1_60.
- ATP + CoA + Myristic acid -> PPi + H+ + AMP + Myristoyl-CoA in the cytosol. acyl-coenzyme A ligase (EC 6.2.1.2, 6.2.1.3), encoded by WKRD01000008_1_60.
- ATP [cytosol] + CoA [cytosol] + H+ [extracellular space] + Decanoate [extracellular space] -> PPi [cytosol] + 2 H+ [cytosol] + AMP [cytosol] + Decanoyl-CoA [cytosol]. fatty-acid-CoA ligase (decanoate transport via vectoral Co-A coupling) (EC 6.2.1.2, 6.2.1.3), encoded by WKRD01000008_1_60.
- ATP [cytosol] + CoA [cytosol] + H+ [extracellular space] + ddca [extracellular space] -> PPi [cytosol] + 2 H+ [cytosol] + AMP [cytosol] + Lauroyl-CoA [cytosol]. fatty-acid-CoA ligase (dodecanoate transport via vectoral Co-A coupling) (EC 6.2.1.2, 6.2.1.3), encoded by WKRD01000008_1_60.
- ATP [cytosol] + CoA [cytosol] + H+ [extracellular space] + Myristic acid [extracellular space] -> PPi [cytosol] + 2 H+ [cytosol] + AMP [cytosol] + Myristoyl-CoA [cytosol]. fatty-acid-CoA ligase (tetradecanoate transport via vectoral Co-A coupling) (EC 6.2.1.2, 6.2.1.3), encoded by WKRD01000008_1_60.
- ATP [cytosol] + CoA [cytosol] + H+ [extracellular space] + tetradecenoate [extracellular space] -> PPi [cytosol] + H+ [cytosol] + AMP [cytosol] + Tetradecenoyl-CoA [cytosol]. fatty-acid-CoA ligase (tetradecenoate transport via vectoral Co-A coupling) (EC 6.2.1.2, 6.2.1.3), encoded by WKRD01000008_1_60.
- ATP [cytosol] + CoA [cytosol] + H+ [extracellular space] + Palmitate [extracellular space] -> PPi [cytosol] + 2 H+ [cytosol] + AMP [cytosol] + Palmitoyl-CoA [cytosol]. fatty-acid-CoA ligase (hexadecanoate transport via vectoral Co-A coupling) (EC 6.2.1.2, 6.2.1.3), encoded by WKRD01000008_1_60.
- ATP [cytosol] + CoA [cytosol] + H+ [extracellular space] + hexadecenoate [extracellular space] -> PPi [cytosol] + H+ [cytosol] + AMP [cytosol] + Hexadecenoyl-CoA [cytosol]. fatty-acid-CoA ligase (hexadecenoate transport via vectoral Co-A coupling) (EC 6.2.1.2, 6.2.1.3), encoded by WKRD01000008_1_60.
- ATP [cytosol] + CoA [cytosol] + H+ [extracellular space] + ocdca [extracellular space] -> PPi [cytosol] + 2 H+ [cytosol] + AMP [cytosol] + strcoa [cytosol]. fatty-acid-CoA ligase (octadecanoate transport via vectoral Co-A coupling) (EC 6.2.1.2, 6.2.1.3), encoded by WKRD01000008_1_60.
- ATP [cytosol] + CoA [cytosol] + H+ [extracellular space] + octadecenoate [extracellular space] -> PPi [cytosol] + H+ [cytosol] + AMP [cytosol] + Octadecenoyl-CoA [cytosol]. fatty-acid-CoA ligase (octadecenoate transport via vectoral Co-A coupling) (EC 6.2.1.2, 6.2.1.3), encoded by WKRD01000008_1_60.
- ATP [cytosol] + CoA [cytosol] + H+ [extracellular space] + Hexanoate [extracellular space] -> PPi [cytosol] + 2 H+ [cytosol] + AMP [cytosol] + Hexanoyl-CoA [cytosol]. fatty-acid-CoA ligase (hexanoate transport via vectoral Co-A coupling) (EC 6.2.1.2, 6.2.1.3), encoded by WKRD01000008_1_60.
- ATP [cytosol] + CoA [cytosol] + H+ [extracellular space] + octanoate [extracellular space] -> PPi [cytosol] + 2 H+ [cytosol] + AMP [cytosol] + Octanoyl-CoA [cytosol]. fatty-acid-CoA ligase (octanoate transport via vectoral Co-A coupling) (EC 6.2.1.2, 6.2.1.3), encoded by WKRD01000008_1_60.
- ATP + CoA + octadecynoate -> PPi + AMP + Octadecynoyl-CoA in the cytosol. fatty-acid--CoA ligase (octadecynoate) (EC 6.2.1.2, 6.2.1.3), encoded by WKRD01000008_1_60.
- ATP + CoA + ocdca -> PPi + H+ + AMP + strcoa in the cytosol. acyl-coenzyme A ligase (EC 6.2.1.2, 6.2.1.3), encoded by WKRD01000008_1_60. MetaNetX MNXR99164.
- ATP + CoA + ddca -> PPi + H+ + AMP + Lauroyl-CoA in the cytosol. acyl-coenzyme A ligase (EC 6.2.1.2, 6.2.1.3), encoded by WKRD01000008_1_60. MetaNetX MNXR120051.
- ATP + CoA + Decanoate -> PPi + H+ + AMP + Decanoyl-CoA in the cytosol. fatty-acid--CoA ligase (decanoate), peroxisomal (EC 6.2.1.2, 6.2.1.3), encoded by WKRD01000008_1_60. MetaNetX MNXR118203.
- H2O + NAD + octanal <-> 2 H+ + NADH + octanoate in the cytosol. 1-octanal dehydrogenase (NAD+) (EC 1.2.1.3), encoded by WKRD01000002_1_371 or WKRD01000014_1_20. MetaNetX MNXR95760.
- ATP + CoA + octanoate -> PPi + H+ + AMP + Octanoyl-CoA in the cytosol. octanoyl-CoA ligase (EC 6.2.1.2, 6.2.1.3), encoded by WKRD01000008_1_60. MetaNetX MNXR99205.
- H2O + NAD + 1-Octanal <-> 2 H+ + NADH + octanoate in the cytosol. fatty aldehyde dehydrogenase (EC 1.2.1.3), encoded by WKRD01000002_1_371 or WKRD01000014_1_20.
- ATP + CoA + Fatty acid (Iso-C16:1) <-> PPi + H+ + AMP + Iso-C16:1 CoA in the cytosol. fatty-acid--CoA ligase (Iso-C16:1) (EC 6.2.1.2, 6.2.1.3), encoded by WKRD01000008_1_60.
- ATP + CoA + Fatty acid (Anteiso-C17:1) <-> PPi + H+ + AMP + Anteiso-C17:1 CoA in the cytosol. fatty-acid--CoA ligase (anteiso-C17:1) (EC 6.2.1.2, 6.2.1.3), encoded by WKRD01000008_1_60.
- ATP + CoA + Fatty acid (Iso-C17:1) <-> PPi + H+ + AMP + Iso-C17:1 CoA in the cytosol. fatty-acid--CoA ligase (Iso-C17:1) (EC 6.2.1.2, 6.2.1.3), encoded by WKRD01000008_1_60.
- ATP + CoA + fa1 -> PPi + AMP + Iso-C14:0 CoA in the cytosol. fatty-acid--CoA ligase (Iso-C14:0) (EC 6.2.1.2, 6.2.1.3), encoded by WKRD01000008_1_60.
- ATP + CoA + fa4 -> PPi + AMP + Anteiso-C15:0 CoA in the cytosol. fatty-acid--CoA ligase (anteiso-C15:0) (EC 6.2.1.2, 6.2.1.3), encoded by WKRD01000008_1_60.
- ATP + CoA + fa3 -> PPi + AMP + Iso-C15:0 CoA in the cytosol. fatty-acid--CoA ligase (Iso-C15:0) (EC 6.2.1.2, 6.2.1.3), encoded by WKRD01000008_1_60.
- ATP + CoA + fa6 -> PPi + AMP + Iso-C16:0 CoA in the cytosol. fatty-acid--CoA ligase (Iso-C16:0) (EC 6.2.1.2, 6.2.1.3), encoded by WKRD01000008_1_60.
- ATP + CoA + fa11 -> PPi + AMP + Iso-C17:0 CoA in the cytosol. fatty-acid--CoA ligase (Iso-C17:0) (EC 6.2.1.2, 6.2.1.3), encoded by WKRD01000008_1_60.
- H2O + NAD + 1-Octanal -> 2 H+ + NADH + octanoate in the cytosol. octanal dehydrogenase (EC 1.2.1.3), encoded by WKRD01000002_1_371 or WKRD01000014_1_20. MetaNetX MNXR95760.
- ATP + CoA + Oleate -> PPi + H+ + AMP + cis-octadec-9-enoyl-coa in the cytosol. acyl coa transferase (c18:1(c9)) (EC 6.2.1.2, 6.2.1.3), encoded by WKRD01000008_1_60. MetaNetX MNXR122919.
- H2O + NADP + Acetaldehyde -> 2 H+ + NADPH + Acetate in the cytosol. aldehyde dehydrogenase, putative / antiquitin, putative (EC 1.2.1.3), encoded by WKRD01000002_1_371 or WKRD01000014_1_20.
- H2O + NAD + 3-Butyn-1-al <-> 2 H+ + NADH + 3-Butynoate in the cytosol. 3-Butyn-1-al:NAD+ oxidoreductase (EC 1.2.1.3), encoded by WKRD01000002_1_371 or WKRD01000014_1_20.
- H2O + NAD + 2-Oxopropanal -> 2 H+ + Pyruvate + NADH in the cytosol. ALDEHYDE DEHYDROGENASE (EC 1.2.1.3), encoded by WKRD01000002_1_371 or WKRD01000014_1_20.

Genes: WKRD01000002_1_371, WKRD01000014_1_20, WKRD01000008_1_60

Subsystem: octane oxidation